# Valine, leucine and isoleucine biosynthesis - Campylobacter jejuni subsp. jejuni NCTC 11168-BN148
KEGG pathway cjb00290
Organism: Campylobacter jejuni subsp. jejuni NCTC 11168-BN148 (Prokaryotes > Bacteria > Campylobacterota > Campylobacter)
The steps and any description are KEGG's general ones. This genome's genes are matched to them by orthology.
Class: Metabolism > Amino acid metabolism

[Valine/isoleucine biosynthesis, pyruvate => valine / 2-oxobutanoate => isoleucine (module M00019, complete in this genome)]
1. Pyruvate => (S)-2-Acetolactate. (S)-2-Acetolactate + CO2 <=> 2 Pyruvate (R00226, EC 2.2.1.6). Catalysed by acetolactate synthase I/II/III large subunit: ilvI (BN148_0574); acetolactate synthase I/III small subunit: ilvH (BN148_0575).
2. (S)-2-Acetolactate <=> 3-Hydroxy-3-methyl-2-oxobutanoic acid (R05071, EC 1.1.1.86). Catalysed by ketol-acid reductoisomerase: ilvC (BN148_0632).
3. 3-Hydroxy-3-methyl-2-oxobutanoic acid <=> (R)-2,3-Dihydroxy-3-methylbutanoate. (R)-2,3-Dihydroxy-3-methylbutanoate + NADP+ <=> 3-Hydroxy-3-methyl-2-oxobutanoic acid + NADPH + H+ (R04440, EC 1.1.1.86). Catalysed by ketol-acid reductoisomerase: ilvC.
  Alternative to steps 2-3: (S)-2-Acetolactate => (R)-2,3-Dihydroxy-3-methylbutanoate. (R)-2,3-Dihydroxy-3-methylbutanoate + NADP+ <=> (S)-2-Acetolactate + NADPH + H+ (R04439, EC 1.1.1.86). Catalysed by ketol-acid reductoisomerase: ilvC.
4. (R)-2,3-Dihydroxy-3-methylbutanoate => 3-Methyl-2-oxobutanoic acid. (R)-2,3-Dihydroxy-3-methylbutanoate <=> 3-Methyl-2-oxobutanoic acid + H2O (R04441, EC 4.2.1.9). Catalysed by dihydroxy-acid dehydratase: ilvD (BN148_0013).
5. 3-Methyl-2-oxobutanoic acid => L-Valine. L-Valine + 2-Oxoglutarate <=> 3-Methyl-2-oxobutanoic acid + L-Glutamate (R01214, EC 2.6.1.42). Catalysed by branched-chain amino acid aminotransferase: ilvE (BN148_0269c).
6. New starting compound: 2-Oxobutanoate => (S)-2-Aceto-2-hydroxybutanoate. Pyruvate + 2-Oxobutanoate <=> (S)-2-Aceto-2-hydroxybutanoate + CO2 (R08648, EC 2.2.1.6). Catalysed by acetolactate synthase I/II/III large subunit: ilvI; acetolactate synthase I/III small subunit: ilvH.
7. (S)-2-Aceto-2-hydroxybutanoate <=> (R)-3-Hydroxy-3-methyl-2-oxopentanoate (R05069, EC 1.1.1.86). Catalysed by ketol-acid reductoisomerase: ilvC.
8. (R)-3-Hydroxy-3-methyl-2-oxopentanoate <=> (R)-2,3-Dihydroxy-3-methylpentanoate. (R)-2,3-Dihydroxy-3-methylpentanoate + NADP+ <=> (R)-3-Hydroxy-3-methyl-2-oxopentanoate + NADPH + H+ (R05068, EC 1.1.1.86). Catalysed by ketol-acid reductoisomerase: ilvC.
9. (R)-2,3-Dihydroxy-3-methylpentanoate => (S)-3-Methyl-2-oxopentanoic acid. (R)-2,3-Dihydroxy-3-methylpentanoate <=> (S)-3-Methyl-2-oxopentanoic acid + H2O (R05070, EC 4.2.1.9). Catalysed by dihydroxy-acid dehydratase: ilvD.
10. (S)-3-Methyl-2-oxopentanoic acid => L-Isoleucine. L-Isoleucine + 2-Oxoglutarate <=> (S)-3-Methyl-2-oxopentanoic acid + L-Glutamate (R02199, EC 2.6.1.42). Catalysed by branched-chain amino acid aminotransferase: ilvE.

[Leucine biosynthesis, 2-oxoisovalerate => 2-oxoisocaproate (module M00432, complete in this genome)]
1. 3-Methyl-2-oxobutanoic acid + Acetyl-CoA => alpha-Isopropylmalate. alpha-Isopropylmalate + CoA <=> Acetyl-CoA + 3-Methyl-2-oxobutanoic acid + H2O (R01213, EC 2.3.3.13). Catalysed by 2-isopropylmalate synthase: BN148_0544, leuA (BN148_1719c).
2. alpha-Isopropylmalate <=> (2R,3S)-3-Isopropylmalate. alpha-Isopropylmalate <=> 2-Isopropylmaleate + H2O (R03968, EC 4.2.1.33). Catalysed by 3-isopropylmalate/(R)-2-methylmalate dehydratase large subunit: leuC (BN148_1717c); 3-isopropylmalate/(R)-2-methylmalate dehydratase small subunit: leuD (BN148_1716c). Then: (2R,3S)-3-Isopropylmalate <=> 2-Isopropylmaleate + H2O (R04001, EC 4.2.1.33). Catalysed by 3-isopropylmalate/(R)-2-methylmalate dehydratase large subunit: leuC; 3-isopropylmalate/(R)-2-methylmalate dehydratase small subunit: leuD.
3. (2R,3S)-3-Isopropylmalate => 4-Methyl-2-oxopentanoate. (2R,3S)-3-Isopropylmalate + NAD+ <=> (2S)-2-Isopropyl-3-oxosuccinate + NADH + H+ (R04426, EC 1.1.1.85). Catalysed by 3-isopropylmalate dehydrogenase: leuB (BN148_1718c). Then: 4-Methyl-2-oxopentanoate + CO2 <=> (2S)-2-Isopropyl-3-oxosuccinate (R01652). Non-enzymatic.

[Isoleucine biosynthesis, pyruvate => 2-oxobutanoate (module M00535, partly present)]
1. Pyruvate => (R)-2-Methylmalate. Reaction R07399. No gene is listed for this step.
2. (R)-2-Methylmalate => 2-Methylmaleate. (R)-2-Methylmalate <=> 2-Methylmaleate + H2O (R03896, EC 4.2.1.35). Catalysed by 3-isopropylmalate/(R)-2-methylmalate dehydratase large subunit: leuC; 3-isopropylmalate/(R)-2-methylmalate dehydratase small subunit: leuD.
3. 2-Methylmaleate => D-erythro-3-Methylmalate. 2-Methylmaleate + H2O <=> D-erythro-3-Methylmalate (R03898, EC 4.2.1.35). Catalysed by 3-isopropylmalate/(R)-2-methylmalate dehydratase large subunit: leuC; 3-isopropylmalate/(R)-2-methylmalate dehydratase small subunit: leuD.
4. D-erythro-3-Methylmalate => 2-Oxobutanoate. 2-Oxobutanoate + CO2 + NADH + H+ <=> D-erythro-3-Methylmalate + NAD+ (R00994, EC 1.1.1.85). Catalysed by 3-isopropylmalate dehydrogenase: leuB.

[Further reactions]
  L-Threonine => 2-Oxobutanoate. L-Threonine <=> 2-Oxobutanoate + Ammonia (R00996, EC 4.3.1.19). Catalysed by threonine dehydratase: ilvA (BN148_0828c).
  L-Leucine <=> 4-Methyl-2-oxopentanoate. L-Leucine + 2-Oxoglutarate <=> 4-Methyl-2-oxopentanoate + L-Glutamate (R01090, EC 2.6.1.42). Catalysed by branched-chain amino acid aminotransferase: ilvE.

[Modules complete in this genome]
  Valine/isoleucine biosynthesis, pyruvate => valine / 2-oxobutanoate => isoleucine (M00019)
  Isoleucine biosynthesis, threonine => 2-oxobutanoate => isoleucine (M00570)
  Leucine biosynthesis, 2-oxoisovalerate => 2-oxoisocaproate (M00432)
